One carbon pool by folate in Escherichia coli O157:H7 str. Sakai
Subsystem of 386585.154 (emmamglass/ProbioticsAndWomensHealth), a genome-scale metabolic model of Escherichia coli O157:H7 str. Sakai. It holds 14 reactions and 17 genes.
The model file names no subsystems; reactions are grouped by the subsystem or pathway that their identifiers have in BiGG, VMH, KEGG or MetaCyc, so a group may be only a fragment of its pathway.
Gene identifiers with a prefix, such as thef:E1B22_06155, appear to be sequence matches in KEGG and can belong to other species.

- 5-Formyltetrahydrofolate + ATP -> 5-10-Methenyltetrahydrofolate + ADP + Phosphate in the cytosol. 5-Formyltetrahydrofolate Cyclo-Ligase (EC 6.3.3.2), encoded by thef:E1B22_06155 or lpil:LIP_0154 or ecf:ECH74115_4205.
- N-Formyl-GAR + 2 H+ + Tetrahydrofolate <-> H2O + 5-10-Methenyltetrahydrofolate + GAR in the cytosol. N2-Formyl-N1-(5-phospho-D-ribosyl)glycinamide formyltransferase (EC 2.1.2.2), encoded by ece:Z2901 or ecs:ECs3362.
- H+ + 10-Formyltetrahydrofolate <-> H2O + 5-10-Methenyltetrahydrofolate in the cytosol. Methenyltetrahydrofolate Cyclohydrolase (EC 3.5.4.9), encoded by ece:Z0684.
- NADPH + 5-10-Methenyltetrahydrofolate <-> NADP + 5-10-Methylenetetrahydrofolate in the cytosol. Methylenetetrahydrofolate Dehydrogenase (Nadp+) (EC 1.5.1.5), encoded by ece:Z0684.
- NADH + H+ + 5-10-Methylenetetrahydrofolate <-> 5-Methyltetrahydrofolate + NAD in the cytosol. 5-Methyltetrahydrofolate:Nad+ Oxidoreductase (EC 1.5.1.20), encoded by ece:Z5496 or bbar:RHAL1_02630.
- NADPH + H+ + 5-10-Methylenetetrahydrofolate <-> NADP + 5-Methyltetrahydrofolate in the cytosol. 5,10-methylenetetrahydrofolate reductase (FADH)-(NADP) (EC 1.5.1.20), encoded by ece:Z5496 or bbar:RHAL1_02630.
- H+ + 5-Formyltetrahydrofolate -> H2O + 5-10-Methenyltetrahydrofolate in the cytosol. RXN-6321 (EC 2.1.2.10), encoded by ece:Z4242 or marn:LN42_00950 or msd:MYSTI_06963.
- L-Methionyl-tRNA + 10-Formyltetrahydrofolate <-> N-Formylmethionyl-tRNA + H+ + Tetrahydrofolate in the cytosol. 10-Formyltetrahydrofolate:L-methionyl-tRNA N-formyltransferase (EC 2.1.2.9), encoded by ece:Z4658 or tmr:Tmar_0918 or para:BTO02_28405.
- Folate + 2 NADPH + 2 H+ <-> 2 NADP + Tetrahydrofolate in the cytosol. 5,6,7,8-Tetrahydrofolate:Nadp+ Oxidoreductase (EC 1.5.1.3), encoded by this:HZT40_08735 or ecf:ECH74115_0052.
- NADP + Tetrahydrofolate <-> NADPH + H+ + Dihydrofolate in the cytosol. 5,6,7,8-tetrahydrofolate:NADP+ oxidoreductase (EC 1.5.1.3), encoded by this:HZT40_08735 or eco:b1606 or ecf:ECH74115_0052.
- Dihydrofolate + NAD <-> NADH + H+ + Folate in the cytosol. Dihydrofolate:NAD+ oxidoreductase (EC 1.5.1.3), encoded by this:HZT40_08735 or ecf:ECH74115_0052.
- 2 NAD + Tetrahydrofolate <-> 2 NADH + 2 H+ + Folate in the cytosol. 5,6,7,8-Tetrahydrofolate:NAD+ oxidoreductase (EC 1.5.1.3), encoded by this:HZT40_08735 or ecf:ECH74115_0052.
- NADP + Dihydrofolate <-> NADPH + H+ + Folate in the cytosol. Dihydrofolate:NADP+ oxidoreductase (EC 1.5.1.3), encoded by this:HZT40_08735 or ecf:ECH74115_0052.
- NADH + H+ + Dihydrofolate <-> NAD + Tetrahydrofolate in the cytosol. 5,6,7,8-Tetrahydrofolate:NAD+ oxidoreductase (EC 1.5.1.3), encoded by this:HZT40_08735 or eco:b1606 or ecf:ECH74115_0052.